One subsystem of EMBL GEMs Porphyromonas asaccharolytica DSM 20707, a genome-scale metabolic model of Porphyromonas asaccharolytica DSM 20707: 5 reactions and 4 genes.
The model file names no subsystems; reactions are grouped by the subsystem or pathway that their identifiers have in BiGG, VMH, KEGG or MetaCyc, so a group may be only a fragment of its pathway.

- L-Alanine ⇌ D-Alanine in the cytosol. Alanine racemase (EC 5.1.1.1), encoded by PORAS_RS06760 [WP_013760675_1].
- L-Asparagine + H2O → L-Aspartate + Ammonium in the cytosol. L-asparaginase (EC 3.5.1.38), encoded by PORAS_RS02900 [WP_013760124_1].
- L-Aspartate + H2O + O2 → Hydrogen peroxide + Ammonium + Oxaloacetate in the cytosol. L-aspartate oxidase (EC 1.4.3.2), encoded by nadB [WP_004330468_1].
- L-Aspartate → Fumarate + Ammonium in the cytosol. L-aspartase (EC 4.3.1.1), encoded by PORAS_RS08390 [WP_004330914_1].
- L-Asparagine + H2O → L-Aspartate + Ammonium in the periplasm. L-asparaginase (EC 3.5.1.38), encoded by PORAS_RS02900 [WP_013760124_1].

Subsystem: Alanine and Aspartate Metabolism